Transport, periplasmatic in Escherichia coli MP021552 8 (part 5 of 5)
Subsystem of AGORA2 Escherichia coli MP021552 8, a genome-scale metabolic model of Escherichia coli MP021552 8, version 2.01. It holds 1166 reactions.

942. L-Rhamnose diffusion extracellular to periplasm
   L-Rhamnose [extracellular space] <=> L-Rhamnose [periplasm]

943. L-rhamnose transport via proton symport, periplasmatic
   H+ [periplasm] + L-Rhamnose [periplasm] <=> H+ [cytosol] + L-Rhamnose [cytosol]

944. SKF 104557 Carbamyl Glucuronide diffusion extracellular to periplasm
   SKF 104557 Carbamyl Glucuronide [extracellular space] <=> SKF 104557 Carbamyl Glucuronide [periplasm]

945. Glucuronate transport in via proton symport SKF 104557 Carbamyl Glucuronide, periplasmatic
   H+ [periplasm] + SKF 104557 Carbamyl Glucuronide [periplasm] => H+ [cytosol] + SKF 104557 Carbamyl Glucuronide [cytosol]

946. beta-glucuronidase reaction product export SKF 104557  (N-Despropyl Ropinirole), periplasmatic
   SKF 104557 (N-Despropyl Ropinirole) [cytosol] => SKF 104557 (N-Despropyl Ropinirole) [periplasm]

947. SKF 104557  (N-Despropyl Ropinirole) diffusion extracellular to periplasm
   SKF 104557 (N-Despropyl Ropinirole) [extracellular space] <=> SKF 104557 (N-Despropyl Ropinirole) [periplasm]

948. SKF 96990 Glucuronide diffusion extracellular to periplasm
   SKF 96990 Glucuronide [extracellular space] <=> SKF 96990 Glucuronide [periplasm]

949. Glucuronate transport in via proton symport SKF 96990 Glucuronide, periplasmatic
   H+ [periplasm] + SKF 96990 Glucuronide [periplasm] => H+ [cytosol] + SKF 96990 Glucuronide [cytosol]

950. beta-glucuronidase reaction product export SKF 96990, periplasmatic
   SKF 96990 [cytosol] => SKF 96990 [periplasm]

951. SKF 96990 diffusion extracellular to periplasm
   SKF 96990 [extracellular space] <=> SKF 96990 [periplasm]

952. SKF 89124 Glucuronide diffusion extracellular to periplasm
   SKF 89124 Glucuronide [extracellular space] <=> SKF 89124 Glucuronide [periplasm]

953. Glucuronate transport in via proton symport SKF 89124 Glucuronide, periplasmatic
   H+ [periplasm] + SKF 89124 Glucuronide [periplasm] => H+ [cytosol] + SKF 89124 Glucuronide [cytosol]

954. beta-glucuronidase reaction product export Hydroxy Ropinirole, periplasmatic
   Hydroxy Ropinirole [cytosol] => Hydroxy Ropinirole [periplasm]

955. Hydroxy Ropinirole diffusion extracellular to periplasm
   Hydroxy Ropinirole [extracellular space] <=> Hydroxy Ropinirole [periplasm]

956. rosuvastatin-glucuronide diffusion extracellular to periplasm
   rosuvastatin-glucuronide [extracellular space] <=> rosuvastatin-glucuronide [periplasm]

957. Glucuronate transport in via proton symport rosuvastatin-glucuronide, periplasmatic
   H+ [periplasm] + rosuvastatin-glucuronide [periplasm] => H+ [cytosol] + rosuvastatin-glucuronide [cytosol]

958. beta-glucuronidase reaction product export rosuvastatin, periplasmatic
   rosuvastatin [cytosol] => rosuvastatin [periplasm]

959. rosuvastatin diffusion extracellular to periplasm
   rosuvastatin [extracellular space] <=> rosuvastatin [periplasm]

960. R-6-Hydroxywarfarin Glucuronate diffusion extracellular to periplasm
   R-6-Hydroxywarfarin Glucuronate [extracellular space] <=> R-6-Hydroxywarfarin Glucuronate [periplasm]

961. Glucuronate transport in via proton symport R-6-Hydroxywarfarin Glucuronate, periplasmatic
   R-6-Hydroxywarfarin Glucuronate [periplasm] + H+ [periplasm] => R-6-Hydroxywarfarin Glucuronate [cytosol] + H+ [cytosol]

962. beta-glucuronidase reaction product export R-6-Hydroxywarfarin, periplasmatic
   R-6-Hydroxywarfarin [cytosol] => R-6-Hydroxywarfarin [periplasm]

963. R-6-Hydroxywarfarin diffusion extracellular to periplasm
   R-6-Hydroxywarfarin [extracellular space] <=> R-6-Hydroxywarfarin [periplasm]

964. R-7-Hydroxy Warfarin Glucuronate diffusion extracellular to periplasm
   R-7-Hydroxy Warfarin Glucuronate [extracellular space] <=> R-7-Hydroxy Warfarin Glucuronate [periplasm]

965. Glucuronate transport in via proton symport R-7-Hydroxy Warfarin Glucuronate, periplasmatic
   R-7-Hydroxy Warfarin Glucuronate [periplasm] + H+ [periplasm] => R-7-Hydroxy Warfarin Glucuronate [cytosol] + H+ [cytosol]

966. beta-glucuronidase reaction product export R-7-Hydroxywarfarin, periplasmatic
   R-7-Hydroxywarfarin [cytosol] => R-7-Hydroxywarfarin [periplasm]

967. R-7-Hydroxywarfarin diffusion extracellular to periplasm
   R-7-Hydroxywarfarin [extracellular space] <=> R-7-Hydroxywarfarin [periplasm]

968. R-8-Hydroxywarfarin Glucuronate diffusion extracellular to periplasm
   R-8-Hydroxywarfarin Glucuronate [extracellular space] <=> R-8-Hydroxywarfarin Glucuronate [periplasm]

969. Glucuronate transport in via proton symport R-8-Hydroxywarfarin Glucuronate, periplasmatic
   R-8-Hydroxywarfarin Glucuronate [periplasm] + H+ [periplasm] => R-8-Hydroxywarfarin Glucuronate [cytosol] + H+ [cytosol]

970. beta-glucuronidase reaction product export R-8-Hydroxywarfarin, periplasmatic
   R-8-Hydroxywarfarin [cytosol] => R-8-Hydroxywarfarin [periplasm]

971. R-8-Hydroxywarfarin diffusion extracellular to periplasm
   R-8-Hydroxywarfarin [extracellular space] <=> R-8-Hydroxywarfarin [periplasm]

972. Salicin diffusion extracellular to periplasm
   Salicin [extracellular space] <=> Salicin [periplasm]

973. salicin transport via PEP:Pyr PTS, periplasmatic
   Phosphoenolpyruvate [cytosol] + Salicin [periplasm] => Pyruvate [cytosol] + Salicin 6-phosphate [cytosol]

974. D-glucitol diffusion extracellular to periplasm
   D-glucitol [extracellular space] <=> D-glucitol [periplasm]

975. D sorbitol transport via PEPPyr PTS, periplasmatic
   Phosphoenolpyruvate [cytosol] + D-glucitol [periplasm] => Pyruvate [cytosol] + D-Sorbitol 6-phosphate [cytosol]

976. beta-glucuronidase reaction product export Sb-611855 (Intermediate Of M3), periplasmatic
   Sb-611855 (Intermediate Of M3) [cytosol] => Sb-611855 (Intermediate Of M3) [periplasm]

977. Sb-611855 (Intermediate Of M3) diffusion extracellular to periplasm
   Sb-611855 (Intermediate Of M3) [extracellular space] <=> Sb-611855 (Intermediate Of M3) [periplasm]

978. beta-glucuronidase reaction product export Sb_Y (Intermediate Of M4), periplasmatic
   Sb_Y (Intermediate Of M4) [cytosol] => Sb_Y (Intermediate Of M4) [periplasm]

979. Sb_Y (Intermediate Of M4) diffusion extracellular to periplasm
   Sb_Y (Intermediate Of M4) [extracellular space] <=> Sb_Y (Intermediate Of M4) [periplasm]

980. SCH 488128 diffusion extracellular to periplasm
   SCH 488128 [extracellular space] <=> SCH 488128 [periplasm]

981. Glucuronate transport in via proton symport SCH 488128, periplasmatic
   H+ [periplasm] + SCH 488128 [periplasm] => H+ [cytosol] + SCH 488128 [cytosol]

982. SCH 57871 Glucuronide diffusion extracellular to periplasm
   SCH 57871 Glucuronide [extracellular space] <=> SCH 57871 Glucuronide [periplasm]

983. Glucuronate transport in via proton symport SCH 57871 Glucuronide, periplasmatic
   H+ [periplasm] + SCH 57871 Glucuronide [periplasm] => H+ [cytosol] + SCH 57871 Glucuronide [cytosol]

984. beta-glucuronidase reaction product export SCH 57871, periplasmatic
   SCH 57871 [cytosol] => SCH 57871 [periplasm]

985. SCH 57871 diffusion extracellular to periplasm
   SCH 57871 [extracellular space] <=> SCH 57871 [periplasm]

986. selenite diffusion extracellular to periplasm
   selenite [extracellular space] <=> selenite [periplasm]

987. selenate diffusion extracellular to periplasm
   selenate [extracellular space] <=> selenate [periplasm]

988. D-serine diffusion extracellular to periplasm
   D-serine [extracellular space] <=> D-serine [periplasm]

989. d_Serine transport via proton symport, periplasmatic
   H+ [periplasm] + D-serine [periplasm] <=> H+ [cytosol] + D-serine [cytosol]

990. L-serine diffusion extracellular to periplasm
   L-serine [extracellular space] <=> L-serine [periplasm]

991. Major Facilitator (Mfs) Tcdb:2.A.18.8.1, periplasmatic
   H+ [periplasm] + L-serine [periplasm] => H+ [cytosol] + L-serine [cytosol]

992. Major Facilitator (Mfs) Tcdb:2.A.1.44.1, periplasmatic
   L-serine [periplasm] <=> L-serine [cytosol]

993. Nw 1689 Acyl Glucuronide diffusion extracellular to periplasm
   Nw 1689 Acyl Glucuronide [extracellular space] <=> Nw 1689 Acyl Glucuronide [periplasm]

994. Glucuronate transport in via proton symport Nw 1689 Acyl Glucuronide, periplasmatic
   H+ [periplasm] + Nw 1689 Acyl Glucuronide [periplasm] => H+ [cytosol] + Nw 1689 Acyl Glucuronide [cytosol]

995. beta-glucuronidase reaction product export Nw 1689 (N-Dealkylated Safinamide), periplasmatic
   Nw 1689 (N-Dealkylated Safinamide) [cytosol] => Nw 1689 (N-Dealkylated Safinamide) [periplasm]

996. Nw 1689 (N-Dealkylated Safinamide) diffusion extracellular to periplasm
   Nw 1689 (N-Dealkylated Safinamide) [extracellular space] <=> Nw 1689 (N-Dealkylated Safinamide) [periplasm]

997. Sulfathiazole Glucuronide diffusion extracellular to periplasm
   Sulfathiazole Glucuronide [extracellular space] <=> Sulfathiazole Glucuronide [periplasm]

998. Glucuronate transport in via proton symport Sulfathiazole Glucuronide, periplasmatic
   H+ [periplasm] + Sulfathiazole Glucuronide [periplasm] => H+ [cytosol] + Sulfathiazole Glucuronide [cytosol]

999. beta-glucuronidase reaction product export Sulfathiazole, periplasmatic
   Sulfathiazole [cytosol] => Sulfathiazole [periplasm]

1000. Sulfathiazole diffusion extracellular to periplasm
   Sulfathiazole [extracellular space] <=> Sulfathiazole [periplasm]

1001. Siroheme diffusion extracellular to periplasm
   Siroheme [extracellular space] <=> Siroheme [periplasm]

1002. Siroheme transport via ABC system, periplasmatic
   ATP [cytosol] + H2O [cytosol] + Siroheme [periplasm] => ADP [cytosol] + H+ [cytosol] + phosphate [cytosol] + Siroheme [cytosol]

1003. simvastatin-acyl-glucuronide diffusion extracellular to periplasm
   simvastatin-acyl-glucuronide [extracellular space] <=> simvastatin-acyl-glucuronide [periplasm]

1004. Glucuronate transport in via proton symport simvastatin-acyl-glucuronide, periplasmatic
   H+ [periplasm] + simvastatin-acyl-glucuronide [periplasm] => H+ [cytosol] + simvastatin-acyl-glucuronide [cytosol]

1005. 2-Sulfamoylacetylphenol Glucuronide diffusion extracellular to periplasm
   2-Sulfamoylacetylphenol Glucuronide [extracellular space] <=> 2-Sulfamoylacetylphenol Glucuronide [periplasm]

1006. Glucuronate transport in via proton symport 2-Sulfamoylacetylphenol Glucuronide, periplasmatic
   H+ [periplasm] + 2-Sulfamoylacetylphenol Glucuronide [periplasm] => H+ [cytosol] + 2-Sulfamoylacetylphenol Glucuronide [cytosol]

1007. beta-glucuronidase reaction product export 2-Sulfamoylacetylphenol, periplasmatic
   2-Sulfamoylacetylphenol [cytosol] => 2-Sulfamoylacetylphenol [periplasm]

1008. 2-Sulfamoylacetylphenol diffusion extracellular to periplasm
   2-Sulfamoylacetylphenol [extracellular space] <=> 2-Sulfamoylacetylphenol [periplasm]

1009. beta-glucuronidase reaction product export simvastatin dihydroxy acid form, periplasmatic
   simvastatin dihydroxy acid form [cytosol] => simvastatin dihydroxy acid form [periplasm]

1010. simvastatin dihydroxy acid form diffusion extracellular to periplasm
   simvastatin dihydroxy acid form [extracellular space] <=> simvastatin dihydroxy acid form [periplasm]

1011. SN38 glucuronide diffusion extracellular to periplasm
   SN38 glucuronide [extracellular space] <=> SN38 glucuronide [periplasm]

1012. Glucuronate transport in via proton symport SN38 glucuronide, periplasmatic
   H+ [periplasm] + SN38 glucuronide [periplasm] => H+ [cytosol] + SN38 glucuronide [cytosol]

1013. beta-glucuronidase reaction product export SN-38 (active metabolite of irinotecan), periplasmatic
   SN-38 [cytosol] => SN-38 [periplasm]

1014. SN-38 diffusion extracellular to periplasm
   SN-38 [extracellular space] <=> SN-38 [periplasm]

1015. sulfate diffusion extracellular to periplasm
   sulfate [extracellular space] <=> sulfate [periplasm]

1016. sulfate transport in via proton symport, periplasmatic
   H+ [periplasm] + sulfate [periplasm] <=> H+ [cytosol] + sulfate [cytosol]

1017. sulfate transport via ABC system, periplasmatic, EC 3.6.3.25
   ATP [cytosol] + H2O [cytosol] + sulfate [periplasm] => ADP [cytosol] + H+ [cytosol] + phosphate [cytosol] + sulfate [cytosol]

1018. Spermidine diffusion extracellular to periplasm
   Spermidine [extracellular space] <=> Spermidine [periplasm]

1019. spermidine transport via ABC system, periplasmatic, EC 3.6.3.31
   ATP [cytosol] + H2O [cytosol] + Spermidine [periplasm] => ADP [cytosol] + H+ [cytosol] + phosphate [cytosol] + Spermidine [cytosol]

1020. Sulfinpyrazone Glucuronide diffusion extracellular to periplasm
   Sulfinpyrazone Glucuronide [extracellular space] <=> Sulfinpyrazone Glucuronide [periplasm]

1021. Glucuronate transport in via proton symport Sulfinpyrazone Glucuronide, periplasmatic
   H+ [periplasm] + Sulfinpyrazone Glucuronide [periplasm] => H+ [cytosol] + Sulfinpyrazone Glucuronide [cytosol]

1022. Sulfinpyrazone Sulfone Glucuronide diffusion extracellular to periplasm
   Sulfinpyrazone Sulfone Glucuronide [extracellular space] <=> Sulfinpyrazone Sulfone Glucuronide [periplasm]

1023. Glucuronate transport in via proton symport Sulfinpyrazone Sulfone Glucuronide, periplasmatic
   H+ [periplasm] + Sulfinpyrazone Sulfone Glucuronide [periplasm] => H+ [cytosol] + Sulfinpyrazone Sulfone Glucuronide [cytosol]

1024. beta-glucuronidase reaction product export Sulfinpyrazone Sulfone, periplasmatic
   Sulfinpyrazone Sulfone [cytosol] => Sulfinpyrazone Sulfone [periplasm]

1025. Sulfinpyrazone Sulfone diffusion extracellular to periplasm
   Sulfinpyrazone Sulfone [extracellular space] <=> Sulfinpyrazone Sulfone [periplasm]

1026. beta-glucuronidase reaction product export Sulfinpyrazone, periplasmatic
   Sulfinpyrazone [cytosol] => Sulfinpyrazone [periplasm]

1027. Sulfinpyrazone diffusion extracellular to periplasm
   Sulfinpyrazone [extracellular space] <=> Sulfinpyrazone [periplasm]

1028. Sitagliptin M3 (Ether Glucuronide Conjugate Of A Hydroxylated Derivative) diffusion extracellular to periplasm
   Sitagliptin M3 (Ether Glucuronide Conjugate Of A Hydroxylated Derivative) [extracellular space] <=> Sitagliptin M3 (Ether Glucuronide Conjugate Of A Hydroxylated Derivative) [periplasm]

1029. Glucuronate transport in via proton symport Sitagliptin M3 (Ether Glucuronide Conjugate Of A Hydroxylated Derivative), periplasm... <Preview truncated at 128 characters>
   H+ [periplasm] + Sitagliptin M3 (Ether Glucuronide Conjugate Of A Hydroxylated Derivative) [periplasm] => H+ [cytosol] + Sitagliptin M3 (Ether Glucuronide Conjugate Of A Hydroxylated Derivative) [cytosol]

1030. Sitagliptin M4 (N-Carbomyl Glucuronide Conjugate) diffusion extracellular to periplasm
   Sitagliptin M4 (N-Carbomyl Glucuronide Conjugate) [extracellular space] <=> Sitagliptin M4 (N-Carbomyl Glucuronide Conjugate) [periplasm]

1031. Glucuronate transport in via proton symport Sitagliptin M4 (N-Carbomyl Glucuronide Conjugate), periplasmatic
   H+ [periplasm] + Sitagliptin M4 (N-Carbomyl Glucuronide Conjugate) [periplasm] => H+ [cytosol] + Sitagliptin M4 (N-Carbomyl Glucuronide Conjugate) [cytosol]

1032. beta-glucuronidase reaction product export Sitagliptin, periplasmatic
   Sitagliptin [cytosol] => Sitagliptin [periplasm]

1033. Sitagliptin diffusion extracellular to periplasm
   Sitagliptin [extracellular space] <=> Sitagliptin [periplasm]

1034. Stachyose diffusion extracellular to periplasm
   Stachyose [extracellular space] <=> Stachyose [periplasm]

1035. stachyose transport via ABC system (import), periplasmatic
   ATP [cytosol] + H2O [cytosol] + Stachyose [periplasm] => ADP [cytosol] + H+ [cytosol] + phosphate [cytosol] + Stachyose [cytosol]

1036. Sucrose diffusion extracellular to periplasm
   Sucrose [extracellular space] <=> Sucrose [periplasm]

1037. sucrose transport via PEP:Pyr PTS, periplasmatic
   Phosphoenolpyruvate [cytosol] + Sucrose [periplasm] => Pyruvate [cytosol] + Sucrose 6-phosphate [cytosol]

1038. sulfoacetate diffusion extracellular to periplasm
   sulfoacetate [extracellular space] <=> sulfoacetate [periplasm]

1039. sulfoacetate transport via ABC system, periplasmatic
   ATP [cytosol] + H2O [cytosol] + sulfoacetate [periplasm] => ADP [cytosol] + H+ [cytosol] + phosphate [cytosol] + sulfoacetate [cytosol]

1040. S-4-Hydroxywarfarin Glucuronate diffusion extracellular to periplasm
   S-4-Hydroxywarfarin Glucuronate [extracellular space] <=> S-4-Hydroxywarfarin Glucuronate [periplasm]

1041. Glucuronate transport in via proton symport S-4-Hydroxywarfarin Glucuronate, periplasmatic
   S-4-Hydroxywarfarin Glucuronate [periplasm] + H+ [periplasm] => S-4-Hydroxywarfarin Glucuronate [cytosol] + H+ [cytosol]

1042. beta-glucuronidase reaction product export S-4-Hydroxywarfarin, periplasmatic
   S-4-Hydroxywarfarin [cytosol] => S-4-Hydroxywarfarin [periplasm]

1043. S-4-Hydroxywarfarin diffusion extracellular to periplasm
   S-4-Hydroxywarfarin [extracellular space] <=> S-4-Hydroxywarfarin [periplasm]

1044. S-6-Hydroxywarfarin Glucuronate diffusion extracellular to periplasm
   S-6-Hydroxywarfarin Glucuronate [extracellular space] <=> S-6-Hydroxywarfarin Glucuronate [periplasm]

1045. Glucuronate transport in via proton symport S-6-Hydroxywarfarin Glucuronate, periplasmatic
   S-6-Hydroxywarfarin Glucuronate [periplasm] + H+ [periplasm] => S-6-Hydroxywarfarin Glucuronate [cytosol] + H+ [cytosol]

1046. beta-glucuronidase reaction product export S-6-Hydroxywarfarin, periplasmatic
   S-6-Hydroxywarfarin [cytosol] => S-6-Hydroxywarfarin [periplasm]

1047. S-6-Hydroxywarfarin diffusion extracellular to periplasm
   S-6-Hydroxywarfarin [extracellular space] <=> S-6-Hydroxywarfarin [periplasm]

1048. D-Tagaturonate diffusion extracellular to periplasm
   D-Tagaturonate [extracellular space] <=> D-Tagaturonate [periplasm]

1049. D-Tagaturonate transport via ABC system, periplasmatic
   ATP [cytosol] + H2O [cytosol] + D-Tagaturonate [periplasm] => ADP [cytosol] + H+ [cytosol] + phosphate [cytosol] + D-Tagaturonate [cytosol]

1050. N-(2-Methyl-3-Chlorophenyl)-Anthranilic Acid diffusion extracellular to periplasm
   N-(2-Methyl-3-Chlorophenyl)-Anthranilic Acid [extracellular space] <=> N-(2-Methyl-3-Chlorophenyl)-Anthranilic Acid [periplasm]

1051. Glucuronate transport in via proton symport N-(2-Methyl-3-Chlorophenyl)-Anthranilic Acid, periplasmatic
   H+ [periplasm] + N-(2-Methyl-3-Chlorophenyl)-Anthranilic Acid [periplasm] => H+ [cytosol] + N-(2-Methyl-3-Chlorophenyl)-Anthranilic Acid [cytosol]

1052. Taurine diffusion extracellular to periplasm
   Taurine [extracellular space] <=> Taurine [periplasm]

1053. taurine transport via ABC system, periplasmatic, EC 3.6.3.36
   ATP [cytosol] + H2O [cytosol] + Taurine [periplasm] => ADP [cytosol] + H+ [cytosol] + phosphate [cytosol] + Taurine [cytosol]

1054. Taurocholate diffusion extracellular to periplasm
   taurocholate [extracellular space] <=> taurocholate [periplasm]

1055. taurochenodeoxycholate diffusion extracellular to periplasm
   taurochenodeoxycholate [extracellular space] <=> taurochenodeoxycholate [periplasm]

1056. Taurodeoxycholic acid diffusion extracellular to periplasm
   Taurodeoxycholic acid [extracellular space] <=> Taurodeoxycholic acid [periplasm]

1057. Troglitazone Glucuronide diffusion extracellular to periplasm
   Troglitazone Glucuronide [extracellular space] <=> Troglitazone Glucuronide [periplasm]

1058. Glucuronate transport in via proton symport Troglitazone Glucuronide, periplasmatic
   H+ [periplasm] + Troglitazone Glucuronide [periplasm] => H+ [cytosol] + Troglitazone Glucuronide [cytosol]

1059. beta-glucuronidase reaction product export Troglitazone, periplasmatic
   Troglitazone [cytosol] => Troglitazone [periplasm]

1060. Troglitazone diffusion extracellular to periplasm
   Troglitazone [extracellular space] <=> Troglitazone [periplasm]

1061. Tetrahydrofolate secretion, periplasmatic
   5,6,7,8-Tetrahydrofolate [cytosol] => 5,6,7,8-Tetrahydrofolate [periplasm]

1062. 5,6,7,8-Tetrahydrofolate diffusion extracellular to periplasm
   5,6,7,8-Tetrahydrofolate [extracellular space] <=> 5,6,7,8-Tetrahydrofolate [periplasm]

1063. Thiamin diffusion extracellular to periplasm
   Thiamin [extracellular space] <=> Thiamin [periplasm]

1064. thiamine transport via ABC system, periplasmatic
   ATP [cytosol] + H2O [cytosol] + Thiamin [periplasm] => ADP [cytosol] + H+ [cytosol] + phosphate [cytosol] + Thiamin [cytosol]

1065. Thiamine export via diffusion, periplasmatic
   Thiamin [cytosol] => Thiamin [periplasm]

1066. L-threonine diffusion extracellular to periplasm
   L-threonine [extracellular space] <=> L-threonine [periplasm]

1067. L-threonine reversible transport via proton symport, periplasmatic
   H+ [periplasm] + L-threonine [periplasm] <=> H+ [cytosol] + L-threonine [cytosol]

1068. beta-glucuronidase reaction product export thiomethyl-sulphoxide-conjugate-acetaminophen, periplasmatic
   thiomethyl-sulphoxide-conjugate-acetaminophen [cytosol] => thiomethyl-sulphoxide-conjugate-acetaminophen [periplasm]

1069. thiomethyl-sulphoxide-conjugate-acetaminophen diffusion extracellular to periplasm
   thiomethyl-sulphoxide-conjugate-acetaminophen [extracellular space] <=> thiomethyl-sulphoxide-conjugate-acetaminophen [periplasm]

1070. Thymidine diffusion extracellular to periplasm
   Thymidine [extracellular space] <=> Thymidine [periplasm]

1071. Thymidine Transport in via Proton Symport Reversible, periplasmatic
   H+ [periplasm] + Thymidine [periplasm] <=> H+ [cytosol] + Thymidine [cytosol]

1072. Thymidine Transport in via Sodium Symport, periplasmatic
   Sodium [periplasm] + Thymidine [periplasm] => Sodium [cytosol] + Thymidine [cytosol]

1073. beta-glucuronidase reaction product export Tolfenamic Acid 1A, periplasmatic
   Tolfenamic Acid 1A [cytosol] => Tolfenamic Acid 1A [periplasm]

1074. Tolfenamic Acid 1A diffusion extracellular to periplasm
   Tolfenamic Acid 1A [extracellular space] <=> Tolfenamic Acid 1A [periplasm]

1075. beta-glucuronidase reaction product export Tolfenamic Acid 1B, periplasmatic
   Tolfenamic Acid 1B [cytosol] => Tolfenamic Acid 1B [periplasm]

1076. Tolfenamic Acid 1B diffusion extracellular to periplasm
   Tolfenamic Acid 1B [extracellular space] <=> Tolfenamic Acid 1B [periplasm]

1077. beta-glucuronidase reaction product export Tolfenamic Acid 1X, periplasmatic
   Tolfenamic Acid 1X [cytosol] => Tolfenamic Acid 1X [periplasm]

1078. Tolfenamic Acid 1X diffusion extracellular to periplasm
   Tolfenamic Acid 1X [extracellular space] <=> Tolfenamic Acid 1X [periplasm]

1079. beta-glucuronidase reaction product export Tolfenamic Acid 2A, periplasmatic
   Tolfenamic Acid 2A [cytosol] => Tolfenamic Acid 2A [periplasm]

1080. Tolfenamic Acid 2A diffusion extracellular to periplasm
   Tolfenamic Acid 2A [extracellular space] <=> Tolfenamic Acid 2A [periplasm]

1081. beta-glucuronidase reaction product export Tolfenamic Acid 2, periplasmatic
   Tolfenamic Acid 2 [cytosol] => Tolfenamic Acid 2 [periplasm]

1082. Tolfenamic Acid 2 diffusion extracellular to periplasm
   Tolfenamic Acid 2 [extracellular space] <=> Tolfenamic Acid 2 [periplasm]

1083. beta-glucuronidase reaction product export Tolfenamic Acid 3, periplasmatic
   Tolfenamic Acid 3 [cytosol] => Tolfenamic Acid 3 [periplasm]

1084. Tolfenamic Acid 3 diffusion extracellular to periplasm
   Tolfenamic Acid 3 [extracellular space] <=> Tolfenamic Acid 3 [periplasm]

1085. beta-glucuronidase reaction product export Tolfenamic Acid 4, periplasmatic
   Tolfenamic Acid 4 [cytosol] => Tolfenamic Acid 4 [periplasm]

1086. Tolfenamic Acid 4 diffusion extracellular to periplasm
   Tolfenamic Acid 4 [extracellular space] <=> Tolfenamic Acid 4 [periplasm]

1087. N-(2-Hydroxymethyl-3-Chlorophenyl)-Anthranilic Acid  diffusion extracellular to periplasm
   N-(2-Hydroxymethyl-3-Chlorophenyl)-Anthranilic Acid [extracellular space] <=> N-(2-Hydroxymethyl-3-Chlorophenyl)-Anthranilic Acid [periplasm]

1088. Glucuronate transport in via proton symport N-(2-Hydroxymethyl-3-Chlorophenyl)-Anthranilic Acid, periplasmatic
   H+ [periplasm] + N-(2-Hydroxymethyl-3-Chlorophenyl)-Anthranilic Acid [periplasm] => H+ [cytosol] + N-(2-Hydroxymethyl-3-Chlorophenyl)-Anthranilic Acid [cytosol]

1089. N-(2-Hydroxymethyl-3-Chloro-4-Hydroxyphenyl)-Anthranilic Acid  diffusion extracellular to periplasm
   N-(2-Hydroxymethyl-3-Chloro-4-Hydroxyphenyl)-Anthranilic Acid [extracellular space] <=> N-(2-Hydroxymethyl-3-Chloro-4-Hydroxyphenyl)-Anthranilic Acid [periplasm]

1090. Glucuronate transport in via proton symport N-(2-Hydroxymethyl-3-Chloro-4-Hydroxyphenyl)-Anthranilic Acid, periplasmatic
   H+ [periplasm] + N-(2-Hydroxymethyl-3-Chloro-4-Hydroxyphenyl)-Anthranilic Acid [periplasm] => H+ [cytosol] + N-(2-Hydroxymethyl-3-Chloro-4-Hydroxyphenyl)-Anthranilic Acid [cytosol]

1091. N-(2-Formyl-3-Chlorophenyl) Anthranilic Acid  diffusion extracellular to periplasm
   N-(2-Formyl-3-Chlorophenyl) Anthranilic Acid [extracellular space] <=> N-(2-Formyl-3-Chlorophenyl) Anthranilic Acid [periplasm]

1092. Glucuronate transport in via proton symport N-(2-Formyl-3-Chlorophenyl) Anthranilic Acid, periplasmatic
   H+ [periplasm] + N-(2-Formyl-3-Chlorophenyl) Anthranilic Acid [periplasm] => H+ [cytosol] + N-(2-Formyl-3-Chlorophenyl) Anthranilic Acid [cytosol]

1093. Tolfenamic Acid M4A diffusion extracellular to periplasm
   Tolfenamic Acid M4A [extracellular space] <=> Tolfenamic Acid M4A [periplasm]

1094. Glucuronate transport in via proton symport Tolfenamic Acid M4A, periplasmatic
   H+ [periplasm] + Tolfenamic Acid M4A [periplasm] => H+ [cytosol] + Tolfenamic Acid M4A [cytosol]

1095. N-(2-Methyl-3- Chloro-4-Hydroxyphenyl)-Anthranilic Acid  diffusion extracellular to periplasm
   N-(2-Methyl-3- Chloro-4-Hydroxyphenyl)-Anthranilic Acid [extracellular space] <=> N-(2-Methyl-3- Chloro-4-Hydroxyphenyl)-Anthranilic Acid [periplasm]

1096. Glucuronate transport in via proton symport N-(2-Methyl-3- Chloro-4-Hydroxyphenyl)-Anthranilic Acid, periplasmatic
   H+ [periplasm] + N-(2-Methyl-3- Chloro-4-Hydroxyphenyl)-Anthranilic Acid [periplasm] => H+ [cytosol] + N-(2-Methyl-3- Chloro-4-Hydroxyphenyl)-Anthranilic Acid [cytosol]

1097. Tolfenamic Acid M5A diffusion extracellular to periplasm
   Tolfenamic Acid M5A [extracellular space] <=> Tolfenamic Acid M5A [periplasm]

1098. Glucuronate transport in via proton symport Tolfenamic Acid M5A, periplasmatic
   H+ [periplasm] + Tolfenamic Acid M5A [periplasm] => H+ [cytosol] + Tolfenamic Acid M5A [cytosol]

1099. Tolfenamic Acid M5B diffusion extracellular to periplasm
   Tolfenamic Acid M5B [extracellular space] <=> Tolfenamic Acid M5B [periplasm]

1100. Glucuronate transport in via proton symport Tolfenamic Acid M5B, periplasmatic
   H+ [periplasm] + Tolfenamic Acid M5B [periplasm] => H+ [cytosol] + Tolfenamic Acid M5B [cytosol]

1101. N-(2-Methyl-3-Chloro-5-Hydroxyphenyl)-Anthranilic Acid  diffusion extracellular to periplasm
   N-(2-Methyl-3-Chloro-5-Hydroxyphenyl)-Anthranilic Acid [extracellular space] <=> N-(2-Methyl-3-Chloro-5-Hydroxyphenyl)-Anthranilic Acid [periplasm]

1102. Glucuronate transport in via proton symport N-(2-Methyl-3-Chloro-5-Hydroxyphenyl)-Anthranilic Acid, periplasmatic
   H+ [periplasm] + N-(2-Methyl-3-Chloro-5-Hydroxyphenyl)-Anthranilic Acid [periplasm] => H+ [cytosol] + N-(2-Methyl-3-Chloro-5-Hydroxyphenyl)-Anthranilic Acid [cytosol]

1103. beta-glucuronidase reaction product export N-(2-Methyl-3-Chloro-5-Hydroxyphenyl)-Anthranilic Acid, periplasmatic
   N-(2-Methyl-3-Chloro-5-Hydroxyphenyl)-Anthranilic Acid [cytosol] => N-(2-Methyl-3-Chloro-5-Hydroxyphenyl)-Anthranilic Acid [periplasm]

1104. N-(2-Carboxy-3-Chlorophenyl)-Anthranilic Acid  diffusion extracellular to periplasm
   N-(2-Carboxy-3-Chlorophenyl)-Anthranilic Acid [extracellular space] <=> N-(2-Carboxy-3-Chlorophenyl)-Anthranilic Acid [periplasm]

1105. Glucuronate transport in via proton symport N-(2-Carboxy-3-Chlorophenyl)-Anthranilic Acid, periplasmatic
   H+ [periplasm] + N-(2-Carboxy-3-Chlorophenyl)-Anthranilic Acid [periplasm] => H+ [cytosol] + N-(2-Carboxy-3-Chlorophenyl)-Anthranilic Acid [cytosol]

1106. N-(2-Methyl-3-Chloro-4-Metoxyphenyl)-Anthranilic Acid  diffusion extracellular to periplasm
   N-(2-Methyl-3-Chloro-4-Metoxyphenyl)-Anthranilic Acid [extracellular space] <=> N-(2-Methyl-3-Chloro-4-Metoxyphenyl)-Anthranilic Acid [periplasm]

1107. Glucuronate transport in via proton symport N-(2-Methyl-3-Chloro-4-Metoxyphenyl)-Anthranilic Acid, periplasmatic
   H+ [periplasm] + N-(2-Methyl-3-Chloro-4-Metoxyphenyl)-Anthranilic Acid [periplasm] => H+ [cytosol] + N-(2-Methyl-3-Chloro-4-Metoxyphenyl)-Anthranilic Acid [cytosol]

1108. beta-glucuronidase reaction product export Tolfenamic Acid, periplasmatic
   Tolfenamic Acid [cytosol] => Tolfenamic Acid [periplasm]

1109. Tolfenamic Acid diffusion extracellular to periplasm
   Tolfenamic Acid [extracellular space] <=> Tolfenamic Acid [periplasm]

1110. Telmisartan Glucuronide diffusion extracellular to periplasm
   Telmisartan Glucuronide [extracellular space] <=> Telmisartan Glucuronide [periplasm]

1111. Glucuronate transport in via proton symport Telmisartan Glucuronide, periplasmatic
   H+ [periplasm] + Telmisartan Glucuronide [periplasm] => H+ [cytosol] + Telmisartan Glucuronide [cytosol]

1112. beta-glucuronidase reaction product export Telmisartan, periplasmatic
   Telmisartan [cytosol] => Telmisartan [periplasm]

1113. Telmisartan diffusion extracellular to periplasm
   Telmisartan [extracellular space] <=> Telmisartan [periplasm]

1114. beta-glucuronidase reaction product export thiomethyl-conjugate-acetaminophen, periplasmatic
   thiomethyl-conjugate-acetaminophen [cytosol] => thiomethyl-conjugate-acetaminophen [periplasm]

1115. thiomethyl-conjugate-acetaminophen diffusion extracellular to periplasm
   thiomethyl-conjugate-acetaminophen [extracellular space] <=> thiomethyl-conjugate-acetaminophen [periplasm]

1116. Trimethylamine N-oxide diffusion extracellular to periplasm
   Trimethylamine N-oxide [extracellular space] <=> Trimethylamine N-oxide [periplasm]

1117. trimethylamine diffusion extracellular to periplasm
   trimethylamine [extracellular space] <=> trimethylamine [periplasm]

1118. Tolcapone N-Acetyl Amino Glucuronide diffusion extracellular to periplasm
   Tolcapone N-Acetyl Amino Glucuronide [extracellular space] <=> Tolcapone N-Acetyl Amino Glucuronide [periplasm]

1119. Glucuronate transport in via proton symport Tolcapone N-Acetyl Amino Glucuronide, periplasmatic
   H+ [periplasm] + Tolcapone N-Acetyl Amino Glucuronide [periplasm] => H+ [cytosol] + Tolcapone N-Acetyl Amino Glucuronide [cytosol]

1120. beta-glucuronidase reaction product export Tolcapone N-Acetyl Amino Metabolite, periplasmatic
   Tolcapone N-Acetyl Amino Metabolite [cytosol] => Tolcapone N-Acetyl Amino Metabolite [periplasm]

1121. Tolcapone N-Acetyl Amino Metabolite diffusion extracellular to periplasm
   Tolcapone N-Acetyl Amino Metabolite [extracellular space] <=> Tolcapone N-Acetyl Amino Metabolite [periplasm]

1122. Tolcapone Amine Glucuronide diffusion extracellular to periplasm
   Tolcapone Amine Glucuronide [extracellular space] <=> Tolcapone Amine Glucuronide [periplasm]

1123. Glucuronate transport in via proton symport Tolcapone Amine Glucuronide, periplasmatic
   H+ [periplasm] + Tolcapone Amine Glucuronide [periplasm] => H+ [cytosol] + Tolcapone Amine Glucuronide [cytosol]

1124. beta-glucuronidase reaction product export Tolcapone Amine Derivative, periplasmatic
   Tolcapone Amine Derivative [cytosol] => Tolcapone Amine Derivative [periplasm]

1125. Tolcapone Amine Derivative diffusion extracellular to periplasm
   Tolcapone Amine Derivative [extracellular space] <=> Tolcapone Amine Derivative [periplasm]

1126. Tolcapone 3-Beta-D-Glucuronide diffusion extracellular to periplasm
   Tolcapone 3-Beta-D-Glucuronide [extracellular space] <=> Tolcapone 3-Beta-D-Glucuronide [periplasm]

1127. Glucuronate transport in via proton symport Tolcapone 3-Beta-D-Glucuronide, periplasmatic
   H+ [periplasm] + Tolcapone 3-Beta-D-Glucuronide [periplasm] => H+ [cytosol] + Tolcapone 3-Beta-D-Glucuronide [cytosol]

1128. beta-glucuronidase reaction product export Tolcapone?Ñ?è, periplasmatic
   Tolcapone [cytosol] => Tolcapone [periplasm]

1129. Tolcapone?Ñ?è diffusion extracellular to periplasm
   Tolcapone [extracellular space] <=> Tolcapone [periplasm]

1130. beta-glucuronidase reaction product export Tempol Hydroxylamine, periplasmatic
   Tempol Hydroxylamine [cytosol] => Tempol Hydroxylamine [periplasm]

1131. Tempol Hydroxylamine diffusion extracellular to periplasm
   Tempol Hydroxylamine [extracellular space] <=> Tempol Hydroxylamine [periplasm]

1132. Tempol 1-O-Glucuronide And 4-O-Glucoside diffusion extracellular to periplasm
   Tempol 1-O-Glucuronide And 4-O-Glucoside [extracellular space] <=> Tempol 1-O-Glucuronide And 4-O-Glucoside [periplasm]

1133. Glucuronate transport in via proton symport Tempol 1-O-Glucuronide And 4-O-Glucoside, periplasmatic
   H+ [periplasm] + Tempol 1-O-Glucuronide And 4-O-Glucoside [periplasm] => H+ [cytosol] + Tempol 1-O-Glucuronide And 4-O-Glucoside [cytosol]

1134. Tempol 4-O-Glucuronide diffusion extracellular to periplasm
   Tempol 4-O-Glucuronide [extracellular space] <=> Tempol 4-O-Glucuronide [periplasm]

1135. Glucuronate transport in via proton symport Tempol 4-O-Glucuronide, periplasmatic
   H+ [periplasm] + Tempol 4-O-Glucuronide [periplasm] => H+ [cytosol] + Tempol 4-O-Glucuronide [cytosol]

1136. beta-glucuronidase reaction product export Tempol 4-O-Glucoside, periplasmatic
   Tempol 4-O-Glucoside [cytosol] => Tempol 4-O-Glucoside [periplasm]

1137. Tempol 4-O-Glucoside diffusion extracellular to periplasm
   Tempol 4-O-Glucoside [extracellular space] <=> Tempol 4-O-Glucoside [periplasm]

1138. Trehalose diffusion extracellular to periplasm
   Trehalose [extracellular space] <=> Trehalose [periplasm]

1139. trehalose transport via PEP:Pyr PTS, periplasmatic, EC 2.7.1.69
   Phosphoenolpyruvate [cytosol] + Trehalose [periplasm] => Pyruvate [cytosol] + alpha,alpha-Trehalose 6-phosphate [cytosol]

1140. L-tryptophan diffusion extracellular to periplasm
   L-tryptophan [extracellular space] <=> L-tryptophan [periplasm]

1141. L-tryptophan reversible transport via proton symport, periplasmatic
   H+ [periplasm] + L-tryptophan [periplasm] <=> H+ [cytosol] + L-tryptophan [cytosol]

1142. thiomethyl-sulphoxide-acetaminophen-glucuronide diffusion extracellular to periplasm
   thiomethyl-sulphoxide-acetaminophen-glucuronide [extracellular space] <=> thiomethyl-sulphoxide-acetaminophen-glucuronide [periplasm]

1143. Glucuronate transport in via proton symport thiomethyl-sulphoxide-acetaminophen-glucuronide, periplasmatic
   H+ [periplasm] + thiomethyl-sulphoxide-acetaminophen-glucuronide [periplasm] => H+ [cytosol] + thiomethyl-sulphoxide-acetaminophen-glucuronide [cytosol]

1144. thiosulfate(2-) diffusion extracellular to periplasm
   thiosulfate(2-) [extracellular space] <=> thiosulfate(2-) [periplasm]

1145. thiosulfate transport via ABC system, periplasmatic, EC 3.6.3.25
   ATP [cytosol] + H2O [cytosol] + thiosulfate(2-) [periplasm] => ADP [cytosol] + H+ [cytosol] + phosphate [cytosol] + thiosulfate(2-) [cytosol]

1146. tetradecanoate (n-C14:0) diffusion extracellular to periplasm
   tetradecanoate (n-C14:0) [extracellular space] <=> tetradecanoate (n-C14:0) [periplasm]

1147. Tetradecanoate transport via proton symport, periplasmatic
   H+ [periplasm] + tetradecanoate (n-C14:0) [periplasm] => H+ [cytosol] + tetradecanoate (n-C14:0) [cytosol]

1148. L-tyrosine diffusion extracellular to periplasm
   L-tyrosine [extracellular space] <=> L-tyrosine [periplasm]

1149. L-tyrosine reversible transport via proton symport, periplasmatic
   H+ [periplasm] + L-tyrosine [periplasm] <=> H+ [cytosol] + L-tyrosine [cytosol]

1150. uracil diffusion extracellular to periplasm
   uracil [extracellular space] <=> uracil [periplasm]

1151. uracil transport in via proton symport, periplasmatic
   H+ [periplasm] + uracil [periplasm] => H+ [cytosol] + uracil [cytosol]

1152. Uridine diffusion extracellular to periplasm
   Uridine [extracellular space] <=> Uridine [periplasm]

1153. Uridine Transport in via Proton Symport Reversible, periplasmatic
   H+ [periplasm] + Uridine [periplasm] <=> H+ [cytosol] + Uridine [cytosol]

1154. Uridine Transport in via Sodium Symport, periplasmatic
   Sodium [periplasm] + Uridine [periplasm] => Sodium [cytosol] + Uridine [cytosol]

1155. L-valine diffusion extracellular to periplasm
   L-valine [extracellular space] <=> L-valine [periplasm]

1156. L-valine transport via ABC system, periplasmatic
   ATP [cytosol] + H2O [cytosol] + L-valine [periplasm] => ADP [cytosol] + H+ [cytosol] + phosphate [cytosol] + L-valine [cytosol]

1157. L-valine reversible transport via proton symport, periplasmatic
   H+ [periplasm] + L-valine [periplasm] <=> H+ [cytosol] + L-valine [cytosol]

1158. Xanthine diffusion extracellular to periplasm
   Xanthine [extracellular space] <=> Xanthine [periplasm]

1159. xanthine transport in via proton symport, periplasmatic
   H+ [periplasm] + Xanthine [periplasm] => H+ [cytosol] + Xanthine [cytosol]

1160. xanthosine diffusion extracellular to periplasm
   xanthosine [extracellular space] <=> xanthosine [periplasm]

1161. Xanthosine transport via proton symport (periplasm), periplasmatic
   H+ [periplasm] + xanthosine [periplasm] <=> H+ [cytosol] + xanthosine [cytosol]

1162. aldehydo-D-xylose diffusion extracellular to periplasm
   aldehydo-D-xylose [extracellular space] <=> aldehydo-D-xylose [periplasm]

1163. D-xylose transport via ABC system, periplasmatic
   ATP [cytosol] + H2O [cytosol] + aldehydo-D-xylose [periplasm] => ADP [cytosol] + H+ [cytosol] + phosphate [cytosol] + aldehydo-D-xylose [cytosol]

1164. D-Xylose Reversible Transport, periplasmatic
   aldehydo-D-xylose [periplasm] <=> aldehydo-D-xylose [cytosol]

1165. Zinc diffusion extracellular to periplasm
   Zinc [extracellular space] <=> Zinc [periplasm]

1166. zinc transport via ABC system, periplasmatic, EC 3.6.3.5
   ATP [cytosol] + H2O [cytosol] + Zinc [periplasm] => ADP [cytosol] + H+ [cytosol] + phosphate [cytosol] + Zinc [cytosol]